Folate biosynthesis in an organism or community that the file does not name
Subsystem of Ltho_harm (saranicolesousa/S4WC), a genome-scale metabolic model of an organism or community that the file does not name. It holds 8 reactions and 5 genes.
The model file names no subsystems; reactions are grouped by the subsystem or pathway that their identifiers have in BiGG, VMH, KEGG or MetaCyc, so a group may be only a fragment of its pathway.

- chorismate(2-) + L-glutamine zwitterion → 4-amino-4-deoxychorismate(1-) + L-glutamate in the cytosol. chorismate:L-glutamine aminotransferase (2.6.1.85), encoded by XP_002551755.1. KEGG R01716.
- 4-amino-4-deoxychorismate(1-) → 4-aminobenzoate + H+ + pyruvate in the cytosol. 4-amino-4-deoxychorismate pyruvate-lyase (4.1.3.38), encoded by XP_002552174.1. KEGG R05553.
- 2-amino-6-(hydroxymethyl)-7,8-dihydropteridin-4-one + 4-aminobenzoate → 7,8-dihydropteroate + water in the cytosol. 6-(hydroxymethyl)-7.8-dihydropterin:4-aminobenzoate 2-amino-4-hydroxydihydropteridine-6-methenyltransferase (2.5.1.15), encoded by XP_002554336.1. KEGG R03066.
- ATP(4-) + 7,8-dihydropteroate + L-glutamate → ADP(3-) + dihydrofolate(2-) + H+ + hydrogenphosphate in the cytosol. 7.8-dihydropteroate:L-glutamate ligase (ADP-forming) (6.3.2.12|6.3.2.17), encoded by XP_002553190.1. KEGG R02237.
- (7,8-dihydropterin-6-yl)methyl diphosphate(3-) + 4-aminobenzoate → 7,8-dihydropteroate + diphosphate(3-) in the cytosol. (7.8-dihydropterin-6-yl)methyl diphosphate:4-aminobenzoate 2-amino-4-hydroxy-7.8-dihydropteridine-6-methenyltransferase (2.5.1.15), encoded by XP_002554336.1. KEGG R03067.
- 7,8-dihydroneopterin 3'-triphosphate(4-) + 3 water → 7,8-dihydroneopterin + 3 hydrogenphosphate + 2 H+ in the cytosol. 7,8-dihydroneopterin-3'-triphosphate phosphohydrolase (alkaline optimum) (3.6.1.-) (EC 3.1.3.1, 3.1.3.54, 3.1.7.6), encoded by XP_002553982.1. KEGG R04620.
- 7,8-dihydroneopterin → 2-amino-6-(hydroxymethyl)-7,8-dihydropteridin-4-one + glycolaldehyde in the cytosol. 7,8-dihydroneopterin glycolaldehyde-lyase [6-(hydroxymethyl)-7,8-dihydropterin-forming] (4.1.2.25), encoded by XP_002554336.1. KEGG R03504.
- 2-amino-6-(hydroxymethyl)-7,8-dihydropteridin-4-one + ATP(4-) → (7,8-dihydropterin-6-yl)methyl diphosphate(3-) + AMP(2-) + H+ in the cytosol. ATP:6-hydroxymethyl-7.8-dihydropterin 6'-diphosphotransferase (2.7.6.3), encoded by XP_002554336.1. KEGG R03503.